Purine synthesis in Listeria monocytogenes
Subsystem of Listeria_monocytogenes_SLCC_2378 (opencobra/cobratoolbox), a genome-scale metabolic model of Listeria monocytogenes. It holds 11 reactions and 12 genes.

1. adenylsuccinate lyase (ADSL1r), EC 4.3.2.2
   N6-(1,2-Dicarboxyethyl)-AMP ⇌ AMP + Fumarate  (cytosol)
   Genes: 879088.6.peg.1797

2. adenylosuccinate lyase (ADSL2r), EC 4.3.2.2
   (S)-2-[5-Amino-1-(5-phospho-D-ribosyl)imidazole-4-carboxamido]succinate ⇌ 5-Amino-1-(5-Phospho-D-ribosyl)imidazole-4-carboxamide + Fumarate  (cytosol)
   Genes: 879088.6.peg.1797

3. Phosphoribosylaminoimidazolecarboxamide Formyltransferase (AICART), EC 2.1.2.3
   10-Formyltetrahydrofolate + 5-Amino-1-(5-Phospho-D-ribosyl)imidazole-4-carboxamide ⇌ 5-Formamido-1-(5-phospho-D-ribosyl)imidazole-4-carboxamide + 5,6,7,8-Tetrahydrofolate  (cytosol)
   Genes: 879088.6.peg.1789

4. IMP Cyclohydrolase (IMPC), EC 2.1.2.3, 3.5.4.10
   H2O + IMP ⇌ 5-Formamido-1-(5-phospho-D-ribosyl)imidazole-4-carboxamide  (cytosol)
   Genes: 879088.6.peg.1789

5. Glutamine Phosphoribosyldiphosphate Amidotransferase (GLUPRT), EC 2.4.2.14
   L-glutamine + H2O + 5-Phospho-alpha-D-ribose 1-diphosphate → L-glutamate(1-) + Diphosphate + 5-Phospho-beta-D-ribosylamine  (cytosol)
   Genes: 879088.6.peg.1792

6. phosphoribosylglycinamide synthetase (PRAGS)
   ATP + Glycine + 5-Phospho-beta-D-ribosylamine → ADP + N1-(5-Phospho-D-ribosyl)glycinamide + H+ + phosphate  (cytosol)
   Genes: 879088.6.peg.1788

7. phosphoribosylglycinamide formyltransferase, irreversible (GARFTi)
   10-Formyltetrahydrofolate + N1-(5-Phospho-D-ribosyl)glycinamide → N2-Formyl-N1-(5-phospho-D-ribosyl)glycinamide + H+ + 5,6,7,8-Tetrahydrofolate  (cytosol)
   Genes: 879088.6.peg.1790

8. Phosphoribosylformylglycinamidine Synthase (PRFGS), EC 6.3.5.3
   ATP + N2-Formyl-N1-(5-phospho-D-ribosyl)glycinamide + L-glutamine + H2O → ADP + 2-(Formamido)-N1-(5-phospho-D-ribosyl)acetamidine + L-glutamate(1-) + H+ + phosphate  (cytosol)
   Genes: 879088.6.peg.1793 or (879088.6.peg.1794 and 879088.6.peg.1795)

9. phosphoribosylaminoimidazole synthase (PRAIS), EC 6.3.3.1
   ATP + 2-(Formamido)-N1-(5-phospho-D-ribosyl)acetamidine → ADP + 5-amino-1-(5-phospho-D-ribosyl)imidazole + 2 H+ + phosphate  (cytosol)
   Genes: 879088.6.peg.1791

10. Phosphoribosylaminoimidazole carboxylase (AIRC4)
   5-amino-1-(5-phospho-D-ribosyl)imidazole + ATP + Bicarbonate → 5-amino-1-(5-phospho-D-ribosyl)imidazole-4-carboxylate + ADP + H+ + phosphate  (cytosol)
   Genes: 879088.6.peg.1798 and 879088.6.peg.1799

11. phosphoribosylaminoimidazolesuccinocarboxamide synthase (PRASCSi), EC 6.3.2.6
   5-amino-1-(5-phospho-D-ribosyl)imidazole-4-carboxylate + L-aspartate(1-) + ATP → (S)-2-[5-Amino-1-(5-phospho-D-ribosyl)imidazole-4-carboxamido]succinate + ADP + H+ + phosphate  (cytosol)
   Genes: 879088.6.peg.1796